Lysine biosynthesis in Lactobacillus crispatus
Subsystem of Lactobacillus crispatus FB077-07 (Tjmoutinho/Lactobacillus), a genome-scale metabolic model of Lactobacillus crispatus. It holds 7 reactions and 4 genes.
The model file names no subsystems; reactions are grouped by the subsystem or pathway that their identifiers have in BiGG, VMH, KEGG or MetaCyc, so a group may be only a fragment of its pathway.

1. N6-Acetyl-LL-2,6-diaminoheptanedioate amidohydrolase, EC 3.5.1.47
   H2O + N-acetyl-LL-2,6-diaminopimelate <-> Acetate + LL-2,6-Diaminopimelate  (cytosol)
   Genes: 883092_._3_._peg_._954

2. LL-2,6-Diaminoheptanedioate 2-epimerase, EC 5.1.1.7
   LL-2,6-Diaminopimelate <-> meso-2,6-Diaminopimelate  (cytosol)
   Genes: 883092_._3_._peg_._958

3. meso-2,6-diaminoheptanedioate carboxy-lyase (L-lysine-forming), EC 4.1.1.20
   H+ + meso-2,6-Diaminopimelate -> CO2 + L-Lysine  (cytosol)
   Genes: 883092_._3_._peg_._956

4. UDP-N-acetylmuramoyl-L-alanyl-D-glutamate:(L)-meso-2,6-diaminoheptanedioate gamma-ligase (ADP-forming), EC 6.3.2.13
   ATP + meso-2,6-Diaminopimelate + UDP-N-acetylmuramoyl-L-alanyl-D-glutamate -> ADP + Phosphate + H+ + UDP-N-acetylmuramoyl-L-alanyl-D-gamma-glutamyl-meso-2-6-diaminopimelate  (cytosol)

5. UDP-N-acetylmuramoyl-L-alanyl-D-glutamyl-meso-2,6-diaminoheptanedioate:D-alanyl-D-alanine ligase(ADP-forming), EC 6.3.2.10, 6.3.2.15
   ATP + Ala-Ala + UDP-N-acetylmuramoyl-L-alanyl-D-gamma-glutamyl-meso-2-6-diaminopimelate -> ADP + Phosphate + H+ + UDP-N-acetylmuramoyl-L-alanyl-D-glutamyl-6-carboxy-L-lysyl-D-alanyl- D-alanine  (cytosol)

6. rxn03012, EC 3.5.99.-
   L-2-Amino-6-oxopimelate -> H2O + H+ + tetrahydrodipicolinate  (cytosol)

7. Acetyl-CoA:L-2,3,4,5-tetrahydrodipicolinate N2-acetyltransferase, EC 2.3.1.89
   H2O + Acetyl-CoA + tetrahydrodipicolinate <-> CoA + L-2-Acetamido-6-oxopimelate  (cytosol)
   Genes: 883092_._3_._peg_._955